One subsystem of Lactobacillus ginsenosidimutans strain EMML 3041 (Tjmoutinho/Lactobacillus), a genome-scale metabolic model of Companilactobacillus ginsenosidimutans: 30 reactions and 15 genes.
The model file names no subsystems; reactions are grouped by the subsystem or pathway that their identifiers have in BiGG, VMH, KEGG or MetaCyc, so a group may be only a fragment of its pathway.

- 2 5-Aminolevulinate => 2 H2O + H+ + Porphobilinogen in the cytosol. 5-aminolevulinate hydro-lyase (adding 5-aminolevulinate and cyclizing; porphobilinogen-forming) (EC 4.2.1.24), encoded by 1007676_._4_._peg_._163.
- H2O + 4 Porphobilinogen => 4 NH3 + Hydroxymethylbilane in the cytosol. porphobilinogen:(4-[2-carboxyethyl]-3-[carboxymethyl]pyrrol-2-yl)methyltransferase (hydrolysing) (EC 2.5.1.61, 4.3.1.8), encoded by 1007676_._4_._peg_._162.
- Hydroxymethylbilane <=> H2O + UroporphyrinogenIII in the cytosol. Hydroxymethylbilane hydro-lyase(cyclizing) (EC 4.2.1.75), encoded by 1007676_._4_._peg_._152.
- H+ + L-Threonine phosphate <=> CO2 + (R)-1-Aminopropan-2-yl phosphate in the cytosol. L-threonine-O-3-phosphate carboxy-lyase (EC 4.1.1.81), encoded by 1007676_._4_._peg_._141.
- ATP + (R)-1-Aminopropan-2-yl phosphate + Adenosylcobyric acid <=> ADP + Phosphate + H+ + Adenosyl cobinamide phosphate in the cytosol. adenosylcobyric acid:(R)-1-aminopropan-2-yl phosphate ligase (EC 6.3.1.10), encoded by 1007676_._4_._peg_._143.
- ATP + Adenosyl cobinamide <=> ADP + H+ + Adenosyl cobinamide phosphate in the cytosol. Adenosyl cobinamide kinase (EC 2.7.1.156), encoded by 1007676_._4_._peg_._166 or 1007676_._4_._peg_._218.
- GTP + Adenosyl cobinamide phosphate <=> PPi + H+ + Adenosylcobinamide-GDP in the cytosol. Adenosyl cobinamide phosphate guanyltransferase (EC 2.7.7.62), encoded by 1007676_._4_._peg_._166.
- alpha-Ribazole + Adenosylcobinamide-GDP <=> H+ + GMP + Calomide in the cytosol. Adenosylcobalamin 5'-phosphate synthase (EC 2.7.8.26), encoded by 1007676_._4_._peg_._167.
- GTP + Adenosyl cobinamide <=> GDP + H+ + Adenosyl cobinamide phosphate in the cytosol. rxn04413 (EC 2.7.1.156), encoded by 1007676_._4_._peg_._166 or 1007676_._4_._peg_._218.
- 4 H2O + 4 ATP + 4 L-Glutamine + Adenosyl cobyrinate diamide <=> 4 ADP + 4 Phosphate + 4 L-Glutamate + 4 H+ + Adenosylcobyric acid in the cytosol. adenosylcobyric acid synthase (glutamine-hydrolysing) (EC 6.3.5.10), encoded by 1007676_._4_._peg_._159.
- ATP + L-Glutamate + tRNA-Glu => PPi + AMP + H+ + L-Glutamyl-tRNA-Glu in the cytosol. L-Glutamate:tRNA(Glu) ligase (AMP-forming) (EC 6.1.1.17, 6.1.1.24), encoded by 1007676_._4_._peg_._1018.
- NADPH + H+ + L-Glutamyl-tRNA-Glu <=> NADP + L-Glutamate1-semialdehyde + tRNA-Glu in the cytosol. L-glutamate-semialdehyde: NADP+ oxidoreductase(L-glutamyl-tRNA(Glu)-forming) (EC 1.2.1.70), encoded by 1007676_._4_._peg_._161.
- 2 H2O + 2 ATP + 2 L-Glutamine + Cobyrinate <=> 2 ADP + 2 Phosphate + 2 L-Glutamate + 2 H+ + Cob(II)yrinate diamide in the cytosol. cobyrinate:L-glutamine amido-ligase (ADP-forming) (EC 6.3.5.11), encoded by 1007676_._4_._peg_._1402.
- ATP + 1-Aminopropan-2-ol + Adenosylcobyric acid <=> ADP + Phosphate + H+ + Adenosyl cobinamide in the cytosol. adenosylcobyric acid:(R)-1-aminopropan-2-ol ligase (ADP-forming) (EC 6.3.1.10), encoded by 1007676_._4_._peg_._143.
- Nicotinate ribonucleotide + Dimethylbenzimidazole <=> H+ + Niacin + alpha-Ribazole 5'-phosphate in the cytosol. Nicotinate-nucleotide:dimethylbenzimidazole phospho-D-ribosyltransferase (EC 2.4.2.21), encoded by 1007676_._4_._peg_._1463.
- H2O + alpha-Ribazole 5'-phosphate => Phosphate + alpha-Ribazole in the cytosol. alpha-ribazole 5-phosphate phosphatase (EC 3.1.3.73), no gene assigned.
- ATP + H+ + Cobinamide => Triphosphate + Adenosyl cobinamide in the cytosol. ATP:cobinamide Cobeta-adenosyltransferase (EC 2.5.1.17), no gene assigned.
- Triphosphate + Adenosyl cobyrinate diamide => ATP + H+ + Cob(I)yrinate diamide in the cytosol. ATP:cob(I)yrinic acid-a,c-diamide Cobeta-adenosyltransferase (EC 2.5.1.17), no gene assigned.
- NADP + Cobalt-precorrin 6B => NADPH + H+ + Cobalt-precorrin 6 in the cytosol. precorrin-6A reductase (EC 1.3.1.54), no gene assigned.
- Cobyrinate => 2 H+ + Cobalt-precorrin 8 in the cytosol. precorrin-8X methylmutase (EC 5.4.1.2, 5.4.99.60), no gene assigned.
- 6 H2O + 2 Protoporphyrin => 3 O2 + 2 ProtoporphyrinogenIX in the cytosol. Protoporphyrinogen-IX:oxygen oxidoreductase (EC 1.3.3.4), no gene assigned.
- 2 H2O + 2 CO2 + ProtoporphyrinogenIX => O2 + 2 H+ + CoproporphyrinogenIII in the cytosol. Coproporphyrinogen:oxygen oxidoreductase(decarboxylating) (EC 1.3.3.3), no gene assigned.
- 4 CO2 + CoproporphyrinogenIII => 4 H+ + UroporphyrinogenIII in the cytosol. Uroporphyrinogen-III carboxy-lyase (EC 4.1.1.37), no gene assigned.
- S-Adenosyl-homocysteine + H+ + Cobalt-precorrin 5 => S-Adenosyl-L-methionine + Cobalt-precorrin 4 in the cytosol. cobalt-precorrin-4 methyltransferase (EC 2.1.1.133), no gene assigned.
- S-Adenosyl-homocysteine + Cobalt-precorrin 4 => S-Adenosyl-L-methionine + Cobalt-precorrin 3 in the cytosol. precorrin-3B C17-methyltransferase (EC 2.1.1.131), no gene assigned.
- NAD + Precorrin 2 => NADH + 2 H+ + Sirohydrochlorin in the cytosol. S-Adenosyl-L-methionine:uroporphyrin-III C-methyltransferase (EC 1.3.1.76), no gene assigned.
- Co2+ + Sirohydrochlorin <=> 2 H+ + Cobalt-precorrin 2 in the cytosol. sirohydrochlorin cobalt-lyase (EC 4.99.1.3), encoded by 1007676_._4_._peg_._153.
- Sirohydrochlorin + Fe2+ => 2 H+ + Siroheme in the cytosol. S-Adenosyl-L-methionine:uroporphyrin-III C-methyltransferase (EC 4.99.1.4), no gene assigned.
- 2 H2O + 4 fe3 => O2 + 4 H+ + 4 Fe2+ in the cytosol. Fe(II):oxygen oxidoreductase (EC 1.16.3.1), no gene assigned.
- Protoporphyrin + Fe2+ <=> Heme + 2 H+ in the cytosol. protoheme ferro-lyase (protoporphyrin-forming) (EC 4.99.1.1), encoded by 1007676_._4_._peg_._1870.

Genes: 1007676_._4_._peg_._143, 1007676_._4_._peg_._162, 1007676_._4_._peg_._152, 1007676_._4_._peg_._1018, 1007676_._4_._peg_._163, 1007676_._4_._peg_._141, 1007676_._4_._peg_._166, 1007676_._4_._peg_._218, 1007676_._4_._peg_._159, 1007676_._4_._peg_._153, 1007676_._4_._peg_._167, 1007676_._4_._peg_._1402, 1007676_._4_._peg_._1463, 1007676_._4_._peg_._161, 1007676_._4_._peg_._1870

Subsystem: Porphyrin and chlorophyll metabolism